Terpenoid backbone biosynthesis in Bacteroides fragilis 3_1_12
Subsystem of AGORA 1.03 Bacteroides fragilis 3_1_12, a genome-scale metabolic model of Bacteroides fragilis 3_1_12. It holds 10 reactions and 8 genes.

- Glyceraldehyde 3-phosphate + H+ + pyruvate => CO2 + 1-deoxy-D-xylulose 5-phosphate in the cytosol. 1-deoxy-D-xylulose 5-phosphate synthase (EC 2.2.1.7), encoded by 457424.5.peg.1778 or 457424.5.peg.4150.
- 1-deoxy-D-xylulose 5-phosphate + H+ + NADPH <=> 2-C-methyl-D-erythritol 4-phosphate + NADP+ in the cytosol. 1-deoxy-D-xylulose reductoisomerase, reversible, encoded by 457424.5.peg.3902.
- 2-C-methyl-D-erythritol 4-phosphate + CTP + H+ => 4-(cytidine 5-diphospho)-2-C-methyl-D-erythritol + Diphosphate in the cytosol. 2-C-methyl-D-erythritol 4-phosphate cytidylyltransferase (EC 2.7.7.60), encoded by 457424.5.peg.3717.
- 4-(cytidine 5-diphospho)-2-C-methyl-D-erythritol + ATP => 2-phospho-4-(cytidine 5-diphospho)-2-C-methyl-D-erythritol + ADP + H+ in the cytosol. 4-(cytidine 5-diphospho)-2-C-methyl-D-erythritol kinase (EC 2.7.1.148), encoded by 457424.5.peg.1559.
- 2-phospho-4-(cytidine 5-diphospho)-2-C-methyl-D-erythritol => 2-C-methyl-D-erythritol 2,4-cyclodiphosphate + CMP in the cytosol. 2-C-methyl-D-erythritol 2,4-cyclodiphosphate synthase (EC 4.6.1.12), encoded by 457424.5.peg.4347.
- 2-C-methyl-D-erythritol 2,4-cyclodiphosphate + NADH => 1-hydroxy-2-methyl-2-(E)-butenyl 4-diphosphate + H2O + NAD+ in the cytosol. 2C-methyl-D-erythritol 2,4 cyclodiphosphate dehydratase, encoded by 457424.5.peg.4090.
- 1-hydroxy-2-methyl-2-(E)-butenyl 4-diphosphate + H+ + NADH => Dimethylallyl diphosphate + H2O + NAD+ in the cytosol. 1-hydroxy-2-methyl-2-(E)-butenyl 4-diphosphate reductase (dmpp) (EC 1.17.1.2), encoded by 457424.5.peg.3523.
- 1-hydroxy-2-methyl-2-(E)-butenyl 4-diphosphate + H+ + NADPH <=> Dimethylallyl diphosphate + H2O + NADP+ in the cytosol. 4-hydroxy-3-methylbut-2-enyl diphosphate reductase (NADP), reversible, encoded by 457424.5.peg.3523.
- 1-hydroxy-2-methyl-2-(E)-butenyl 4-diphosphate + H+ + NADH => H2O + Isopentenyl diphosphate + NAD+ in the cytosol. 1-hydroxy-2-methyl-2-(E)-butenyl 4-diphosphate reductase (ipdp) (EC 1.17.1.2), encoded by 457424.5.peg.3523.
- 1-hydroxy-2-methyl-2-(E)-butenyl 4-diphosphate + H+ + NADPH => H2O + Isopentenyl diphosphate + NADP+ in the cytosol. isopentenyl-diphosphateNAD(P)+ oxidoreductase, encoded by 457424.5.peg.3523.

Genes: 457424.5.peg.1559, 457424.5.peg.3523, 457424.5.peg.3902, 457424.5.peg.1778, 457424.5.peg.4150, 457424.5.peg.4090, 457424.5.peg.4347, 457424.5.peg.3717